Pathway: Lysine biosynthesis - Nostoc sp. UHCC 0870
KEGG pathway nosc00300
Organism: Nostoc sp. UHCC 0870 (Prokaryotes > Bacteria > Cyanobacteriota > Nostoc)
Projected from a reference pathway through KEGG orthologs, so not all of it need apply to this organism.
Only part of this genome's gene assignments is listed here.
Class: Metabolism > Amino acid metabolism

[Lysine biosynthesis, DAP aminotransferase pathway, aspartate => lysine (module M00527, complete in this genome)]
Step 1: L-Aspartate => 4-Phospho-L-aspartate. ATP + L-Aspartate <=> ADP + 4-Phospho-L-aspartate (R00480, EC 2.7.2.4). Catalysed by aspartate kinase: L6494_04730.
Step 2: 4-Phospho-L-aspartate => L-Aspartate 4-semialdehyde. Reaction R02291.
Step 3: L-Aspartate 4-semialdehyde => (2S,4S)-4-Hydroxy-2,3,4,5-tetrahydrodipicolinate. Reaction R10147.
Step 4: (2S,4S)-4-Hydroxy-2,3,4,5-tetrahydrodipicolinate => 2,3,4,5-Tetrahydrodipicolinate. 2,3,4,5-Tetrahydrodipicolinate + NAD+ + H2O <=> (2S,4S)-4-Hydroxy-2,3,4,5-tetrahydrodipicolinate + NADH + H+ (R04198, EC 1.17.1.8). Catalysed by 4-hydroxy-tetrahydrodipicolinate reductase: dapB (L6494_24615). Alternatively: 2,3,4,5-Tetrahydrodipicolinate + NADP+ + H2O <=> (2S,4S)-4-Hydroxy-2,3,4,5-tetrahydrodipicolinate + NADPH + H+ (R04199, EC 1.17.1.8). Catalysed by 4-hydroxy-tetrahydrodipicolinate reductase: dapB.
Step 5: 2,3,4,5-Tetrahydrodipicolinate <=> LL-2,6-Diaminoheptanedioate. Reaction R07613.
Step 6: LL-2,6-Diaminoheptanedioate <=> meso-2,6-Diaminoheptanedioate (R02735, EC 5.1.1.7). Catalysed by diaminopimelate epimerase: dapF (L6494_25125).
Step 7: meso-2,6-Diaminoheptanedioate => L-Lysine. Reaction R00451.

[Modules complete in this genome]
Lysine biosynthesis, DAP aminotransferase pathway, aspartate => lysine (M00527)
